Fructose and mannose metabolism in Streptococcus pseudopneumoniae IS7493
Subsystem of AGORA 1.03 Streptococcus pseudopneumoniae IS7493, a genome-scale metabolic model of Streptococcus pseudopneumoniae IS7493. It holds 8 reactions and 8 genes.

1. Fucokinase, EC 2.7.1.52
   ATP + L-fucose → ADP + L-Fucose 1-phosphate + proton  (cytosol)
   Genes: g.23632.CDS.70

2. mannitol-1-phosphate 5-dehydrogenase, EC 1.1.1.17
   D-Mannitol 1-phosphate + Nicotinamide adenine dinucleotide ⇌ D-Fructose 6-phosphate + proton + Nicotinamide adenine dinucleotide - reduced  (cytosol)
   Genes: g.23632.CDS.633 or g.23632.CDS.633

3. Mannose-6-Phosphate Isomerase, EC 5.3.1.8
   D-Mannose 6-phosphate ⇌ D-Fructose 6-phosphate  (cytosol)
   Genes: g.23632.CDS.900

4. xylose isomerase, EC 5.3.1.5
   D-glucose ⇌ D-Fructose  (cytosol)
   Genes: g.23632.CDS.2150

5. Hexokinase (D-Fructose:ATP), EC 2.7.1.1, 2.7.1.4
   ATP + D-Fructose → ADP + D-Fructose 6-phosphate + proton  (cytosol)
   Genes: g.23632.CDS.1225

6. Ketohexokinase, EC 2.7.1.3
   ATP + D-Fructose → ADP + D-Fructose 1-phosphate + proton  (cytosol)
   Genes: g.23632.CDS.977

7. D-Fructose 1-Phosphate D-Glyceraldehyde-3-Phosphate-Lyase, EC 4.1.2.13
   D-Fructose 1-phosphate ⇌ Dihydroxyacetone phosphate + D-Glyceraldehyde  (cytosol)
   Genes: g.23632.CDS.292

8. Triokinase, EC 2.7.1.28
   ATP + D-Glyceraldehyde → ADP + Glyceraldehyde 3-phosphate + proton  (cytosol)
   Genes: g.23632.CDS.1329

Genes: g.23632.CDS.292, g.23632.CDS.70, g.23632.CDS.1225, g.23632.CDS.977, g.23632.CDS.633, g.23632.CDS.900, g.23632.CDS.1329, g.23632.CDS.2150